Energy Production and Conversion in an organism or community that the file does not name
Subsystem of 100 (emmaatlls/git_repository_emma), a genome-scale metabolic model of an organism or community that the file does not name. It holds 4 reactions and 3 genes.
The model file names no subsystems; reactions are grouped by the subsystem or pathway that their identifiers have in BiGG, VMH, KEGG or MetaCyc, so a group may be only a fragment of its pathway.

1. FADH2 dehydrogenase (menaquinone 7 as acceptor)
   FADH2 + Menaquinone 7 => FAD + Menaquinol 7  (cytosol)
   Genes: DNMBOK_00668

2. Lactate-quinone oxidoreductase
   L-Lactate + Menaquinone 7 => Menaquinol 7 + Pyruvate  (cytosol)
   Genes: DNMBOK_02195

3. Malate dehydrogenase (menaquinone 7 as acceptor)
   L-Malate + Menaquinone 7 => Menaquinol 7 + Oxaloacetate  (cytosol)
   Genes: DNMBOK_02195

4. Phosphofructokinase (s7p)
   ATP + Sedoheptulose 7-phosphate => ADP + Sedoheptulose 1,7-bisphosphate + H+  (cytosol)
   Genes: DNMBOK_03969